SRR9222262.asm1 (Gibbons-Lab/2021_microbiome_course_data): Terpenoid backbone biosynthesis
Organism: an organism or community that the file does not name
3 reactions and 3 genes.
The model file names no subsystems; reactions are grouped by the subsystem or pathway that their identifiers have in BiGG, VMH, KEGG or MetaCyc, so a group may be only a fragment of its pathway.

- Geranylgeranyl diphosphate + Isopentenyl diphosphate => All trans Pentaprenyl diphosphate + Diphosphate in the cytosol. Geranylgeranyltranstransferase (EC 2.5.1.81), encoded by k141_21_257 or k141_67_40.
- Isopentenyl diphosphate + All trans Pentaprenyl diphosphate => All trans Hexaprenyl diphosphate + Diphosphate in the cytosol. Trans pentaprenyltranstransferase (EC 2.5.1.-), encoded by k141_67_40.
- 2-C-methyl-D-erythritol 2,4-cyclodiphosphate + NADPH => 1-hydroxy-2-methyl-2-(E)-butenyl 4-diphosphate + H2O + NADP+ in the cytosol. 2C-methyl-D-erythritol 2,4 cyclodiphosphate dehydratase, encoded by k141_24_94.